One subsystem of Burkholderia.gladioli_6_model (LanCong07/maize), a genome-scale metabolic model of Burkholderia gladioli: 14 reactions.
The model file names no subsystems; reactions are grouped by the subsystem or pathway that their identifiers have in BiGG, VMH, KEGG or MetaCyc, so a group may be only a fragment of its pathway.

1. N-acetylneuraminate proton symport
   N-Acetylneuraminate [extracellular space] + H+ [extracellular space] -> N-Acetylneuraminate [cytosol] + H+ [cytosol]

2. Benzoate transport (diffusion)
   Benzoate [extracellular space] <-> Benzoate [cytosol]
   Genes: none (spontaneous)

3. CO2 transporter via diffusion
   CO2 [extracellular space] <-> CO2 [cytosol]
   Genes: none (spontaneous)

4. H2O transport via diffusion
   H2O [extracellular space] <-> H2O [cytosol]
   Genes: none (spontaneous)

5. Potassium reversible transport  via proton symport
   H+ [extracellular space] + Potassium [extracellular space] -> H+ [cytosol] + Potassium [cytosol]

6. Maltose transport in via proton symport
   H+ [extracellular space] + Maltose [extracellular space] -> H+ [cytosol] + Maltose [cytosol]

7. Nmntp
   H+ [extracellular space] + NMN [extracellular space] -> H+ [cytosol] + NMN [cytosol]

8. L proline reversible transport via proton symport
   H+ [extracellular space] + L-Proline [extracellular space] -> H+ [cytosol] + L-Proline [cytosol]

Boundary reactions, extracellular space, leaves the system: Fe2+.

Boundary reactions, extracellular space, both ways: Glycolaldehyde; L-Glutamine; L-Lysine; O2.

Boundary reactions, cytosol, both ways: Glycerol.

Subsystem: Transport, extracellular